D-glucosaminate degradation in an organism or community that the file does not name
Subsystem of SGB_006 (petemeng/metagenomics-best-practices), a genome-scale metabolic model of an organism or community that the file does not name. It holds 3 reactions and 4 genes.

reaction | equation | compartment | EC | gene rule | PMID
rxn00783_c0: 2-dehydro-3-deoxy-D-galactonate-6-phosphate D-glyceraldehyde-3-phosphate-lyase (pyruvate-forming) | 2-Dehydro-3-deoxy-D-galactonate 6-phosphate <=> Pyruvate + Glyceraldehyde3-phosphate | cytosol | 4.1.2.55, 4.1.2.14 | SGB_006__k141_41651_2 | -
rxn03884_c0: 2-dehydro-3-deoxy-D-gluconate-6-phosphate D-glyceraldehyde-3-phosphate-lyase | 2-Keto-3-deoxy-6-phosphogluconate <=> Pyruvate + Glyceraldehyde3-phosphate | cytosol | 4.1.2.55, 4.1.2.14 | SGB_006__k141_41651_2 | -
rxn15044_c0: D-4-Hydroxy-2-oxoglutarate glyoxylate-lyase | (2R)-2-hydroxy-4-oxopentanedioate <=> Pyruvate + Glyoxalate | cytosol | 4.1.1.112 | SGB_006__k141_14946_10 or SGB_006__k141_33522_3 or SGB_006__k141_41651_2 or SGB_006__k141_901_4 | -

Genes: SGB_006__k141_41651_2, SGB_006__k141_14946_10, SGB_006__k141_33522_3, SGB_006__k141_901_4